Alanine, aspartate and glutamate metabolism in The Consensus Genome-Scale Metabolic Model of Yeast
Subsystem of yHMPu5000034710_Kluyveromyces_dobzhanskii (Yeast-Species-GEMs, models), a genome-scale metabolic model of The Consensus Genome-Scale Metabolic Model of Yeast. It holds 30 reactions and 25 genes.

1. 1-pyrroline-5-carboxylate dehydrogenase (r_0012), EC 1.2.1.88
   1-pyrroline-5-carboxylate + 2 H2O + NAD ⇌ H+ + L-glutamate + NADH  (mitochondrion)
   Genes: PUT2 [A0A0A8L4N4_9SACH]

2. aspartate transaminase (r_0217), EC 2.6.1.1
   L-glutamate + oxaloacetate → 2-oxoglutarate + L-aspartate  (mitochondrion)
   Genes: AAT1 [A0A0A8LCR1_9SACH]

3. L-alanine transaminase (r_0674), EC 2.6.1.2
   2-oxoglutarate + L-alanine ⇌ L-glutamate + pyruvate  (mitochondrion)
   Genes: ALT1 [A0A0A8LB32_9SACH]

4. L-erythro-4-hydroxyglutamate:2-oxoglutarate aminotransferase (r_0682), EC 2.6.1.1
   2-oxoglutarate + erythro-4-hydroxy-L-glutamic acid → 4-hydroxy-2-oxoglutarate + L-glutamate  (mitochondrion)
   Genes: AAT1 [A0A0A8LCR1_9SACH]

5. adenylosuccinate lyase (AICAR) (r_0151), EC 4.3.2.2
   5'-phosphoribosyl-4-(N-succinocarboxamide)-5-aminoimidazole → AICAR + fumarate  (cytoplasm)
   Genes: ADE13 [A0A0A8LCU6_9SACH]

6. adenylosuccinate lyase (r_0152), EC 4.3.2.2
   adenylo-succinate ⇌ AMP + fumarate  (cytoplasm)
   Genes: ADE13 [A0A0A8LCU6_9SACH]

7. argininosuccinate lyase (r_0207), EC 4.3.2.1
   (N(omega)-L-arginino)succinic acid ⇌ fumarate + L-arginine  (cytoplasm)
   Genes: ARG4 [YHR018C]

8. alanine glyoxylate aminotransferase (r_0156), EC 2.6.1.44
   glyoxylate + L-alanine → L-glycine + pyruvate  (cytoplasm)
   Genes: AGX1 [A0A0A8LCD5_9SACH]

9. L-1-pyrroline-3-hydroxy-5-carboxylate dehydrogenase (r_0672), EC 1.2.1.88
   1-pyrroline-3-hydroxy-5-carboxylic acid + 2 H2O + NAD ⇌ erythro-4-hydroxy-L-glutamic acid + H+ + NADH  (mitochondrion)
   Genes: PUT2 [A0A0A8L4N4_9SACH]

10. L-4-hydroxyglutamate semialdehyde dehydrogenase (r_0673), EC 1.2.1.88
   H2O + L-4-hydroxyglutamic semialdehyde + NAD ⇌ erythro-4-hydroxy-L-glutamic acid + 2 H+ + NADH  (mitochondrion)
   Genes: PUT2 [A0A0A8L4N4_9SACH]

11. 4-aminobutyrate transaminase (r_0068), EC 2.6.1.19
   2-oxoglutarate + gamma-aminobutyrate → L-glutamate + succinic semialdehyde  (cytoplasm)
   Genes: UGA1 [A0A0A8LDA0_9SACH]

12. aspartate transaminase (r_0216), EC 2.6.1.1
   2-oxoglutarate + L-aspartate ⇌ L-glutamate + oxaloacetate  (cytoplasm)
   Genes: AAT2 [A0A0A8LBA8_9SACH] or AAT1 [A0A0A8LCR1_9SACH]

13. glutamate decarboxylase (r_0469), EC 4.1.1.15
   H+ + L-glutamate → CO2 + gamma-aminobutyrate  (cytoplasm)
   Genes: GAD1 [A0A0A8L005_9SACH]

14. glutamate dehydrogenase (NAD) (r_0470), EC 1.4.1.2
   H2O + L-glutamate + NAD → 2-oxoglutarate + ammonium + H+ + NADH  (cytoplasm)
   Genes: GDH2 [A0A0A8L3M7_9SACH]

15. glutamate dehydrogenase (NADP) (r_0471), EC 1.4.1.4
   2-oxoglutarate + ammonium + H+ + NADPH → H2O + L-glutamate + NADP(+)  (cytoplasm)
   Genes: GDH3 [A0A0A8LAK4_9SACH] or GDH1 [YOR375C]

16. glutamine synthetase (r_0476), EC 6.3.1.2
   ammonium + ATP + L-glutamate → ADP + H+ + L-glutamine + phosphate  (cytoplasm)
   Genes: GLN1 [A0A0A8L8C8_9SACH]

17. asparagine synthase (glutamine-hydrolysing) (r_0211), EC 6.3.5.4
   ATP + H2O + L-aspartate + L-glutamine → AMP + diphosphate + H+ + L-asparagine + L-glutamate  (cytoplasm)
   Genes: ASN2 [YGR124W] or ASN1 [A0A0A8L2M2_9SACH]

18. L-asparaginase (r_0679), EC 3.5.1.1
   H2O + L-asparagine → ammonium + L-aspartate  (cytoplasm)
   Genes: ASP1 [A0A0A8L479_9SACH]

19. adenylosuccinate synthase (r_0153), EC 6.3.4.4
   GTP + IMP + L-aspartate → adenylo-succinate + GDP + 2 H+ + phosphate  (cytoplasm)
   Genes: ADE12 [A0A0A8L772_9SACH]

20. argininosuccinate synthase (r_0208), EC 6.3.4.5
   ATP + L-aspartate + L-citrulline ⇌ (N(omega)-L-arginino)succinic acid + AMP + diphosphate + H+  (cytoplasm)
   Genes: ARG1 [A0A0A8L1U7_9SACH]

21. aspartate carbamoyltransferase (r_0214), EC 2.1.3.2, 6.3.5.5
   carbamoyl phosphate + L-aspartate → H+ + N-carbamoyl-L-aspartate + phosphate  (cytoplasm)
   Genes: URA2 [A0A0A8L6X2_9SACH]

22. carbamoyl-phosphate synthase (glutamine-hydrolysing) (r_0250), EC 2.1.3.2, 6.3.5.5
   2 ATP + bicarbonate + H2O + L-glutamine → 2 ADP + carbamoyl phosphate + 2 H+ + L-glutamate + phosphate  (cytoplasm)
   Genes: URA2 [A0A0A8L6X2_9SACH] and CPA2 [YJR109C] and CPA1 [A0A0A8LDP3_9SACH]

23. glutamate synthase (NADH2) (r_0472), EC 1.4.1.14
   2-oxoglutarate + H+ + L-glutamine + NADH → 2 L-glutamate + NAD  (cytoplasm)
   Genes: GLT1 [A0A0A8L7E4_9SACH]

24. glutamine-fructose-6-phosphate transaminase (r_0477), EC 2.6.1.16
   D-fructose 6-phosphate + L-glutamine → alpha-D-glucosamine 6-phosphate + L-glutamate  (cytoplasm)
   Genes: GFA1 [A0A0A8LCV7_9SACH]

25. phosphoribosylpyrophosphate amidotransferase (r_0915), EC 2.4.2.14
   H2O + L-glutamine + PRPP → 5-phosphoribosylamine + diphosphate + L-glutamate  (cytoplasm)
   Genes: ADE4 [A0A0A8L1F3_9SACH]

26. succinate-semialdehyde dehydrogenase (NADP) (r_1023), EC 1.2.1.16
   H2O + NADP(+) + succinic semialdehyde → 2 H+ + NADPH + succinate  (cytoplasm)
   Genes: UGA2 [A0A0A8LCI6_9SACH]

27. L-erythro-4-hydroxyglutamate:2-oxoglutarate aminotransferase (r_0681), EC 2.6.1.1
   2-oxoglutarate + erythro-4-hydroxy-L-glutamic acid → 4-hydroxy-2-oxoglutarate + L-glutamate  (cytoplasm)
   Genes: AAT2 [A0A0A8LBA8_9SACH]

28. aspartate transaminase (r_0218), EC 2.6.1.1
   2-oxoglutarate + L-aspartate ⇌ L-glutamate + oxaloacetate  (peroxisome)
   Genes: AAT2 [A0A0A8LBA8_9SACH]

29. tyrosine transaminase (r_1065), EC 2.6.1.1
   3-(4-hydroxyphenyl)pyruvate + L-glutamate → 2-oxoglutarate + L-tyrosine  (peroxisome)
   Genes: AAT2 [A0A0A8LBA8_9SACH]

30. L-erythro-4-hydroxyglutamate:2-oxoglutarate aminotransferase (r_0683), EC 2.6.1.1
   2-oxoglutarate + erythro-4-hydroxy-L-glutamic acid → 4-hydroxy-2-oxoglutarate + L-glutamate  (peroxisome)
   Genes: AAT2 [A0A0A8LBA8_9SACH]